Glycerophospholipid metabolism in Kluyvera ascorbata ATCC 33433 (part 1 of 2)
Subsystem of Kluyvera_ascorbata_ATCC_33433 (opencobra/cobratoolbox), a genome-scale metabolic model of Kluyvera ascorbata ATCC 33433. It holds 226 reactions and 31 genes.

1. 14-methyl-hexa-decanoyl-ACP[acyl-carrier-protein] transferase
   14-methyl-hexa-decanoyl-ACP + CoA <=> acyl carrier protein + fa12coa,Anteiso-C17:0 CoA Anteisoheptadecanoyl-CoA  (cytosol)
   Genes: g.241367.CDS.2281

2. 2-methylbutanoyl-CoA[acyl-carrier-protein] transferase
   2-methylbutanoyl-CoA(4-) + acyl carrier protein <=> 2-methylbutanoyl-ACP,2-methylbutyryl-ACP + CoA  (cytosol)
   Genes: g.241367.CDS.2281

3. 12-methyl-tetra-decanoyl-ACP[acyl-carrier-protein] transferase
   12-methyl-tetra-decanoyl-ACP + CoA <=> acyl carrier protein + fa4coa,Anteiso-C15:0 CoA Anteisopentadecanoyl-CoA  (cytosol)
   Genes: g.241367.CDS.2281

4. 2-methylpropionyl-CoA[acyl-carrier-protein] transferase
   acyl carrier protein + isobutyryl-CoA(4-) <=> 2-methylpropionyl-ACP,isobutyryl-ACP + CoA  (cytosol)
   Genes: g.241367.CDS.2281

5. 14-methyl-pentadecanoyl-ACP[acyl-carrier-protein] transferase
   14-methyl-pentadecanoyl-ACP + CoA <=> acyl carrier protein + fa6coa,Iso-C16:0 CoA Isohexadecanoyl-CoA  (cytosol)
   Genes: g.241367.CDS.2281

6. 15-methyl-hexa-decanoyl-ACP[acyl-carrier-protein] transferase
   15-methyl-hexa-decanoyl-ACP + CoA <=> acyl carrier protein + fa11coa, Iso-C17:0 CoA Isoheptadecanoyl-CoA  (cytosol)
   Genes: g.241367.CDS.2281

7. 13-methyl-tetra-decanoyl-ACP[acyl-carrier-protein] transferase
   13-methyl-tetra-decanoyl-ACP + CoA <=> acyl carrier protein + fa3coa,Iso-C15:0 CoA Isopentadecanoyl-CoA  (cytosol)
   Genes: g.241367.CDS.2281

8. 12-methyl-tridecanoyl-ACP[acyl-carrier-protein] transferase
   12-methyl-tridecanoyl-ACP + CoA <=> acyl carrier protein + fa1coa,Iso-C14:0 CoA Isotetradecanoyl-CoA  (cytosol)
   Genes: g.241367.CDS.2281

9. 3-methylbutanoyl-CoA[acyl-carrier-protein] transferase
   acyl carrier protein + Isovaleryl-CoA <=> 3-methylbutanoyl-ACP,isovaleryl-ACP + CoA  (cytosol)
   Genes: g.241367.CDS.2281

10. hexadecanoyl-ACP[acyl-carrier-protein] transferase
   CoA + Palmitoyl-ACP (n-C16:0ACP) <=> acyl carrier protein + Palmitoyl-CoA (n-C16:0CoA)  (cytosol)
   Genes: g.241367.CDS.2281

11. stearyl-ACP[acyl-carrier-protein] transferase
   CoA + Octadecanoyl-ACP (n-C18:0ACP) <=> acyl carrier protein + Stearoyl-CoA (n-C18:0CoA)  (cytosol)
   Genes: g.241367.CDS.2281

12. tetradecanoyl-ACP[acyl-carrier-protein] transferase
   CoA + Myristoyl-ACP (n-C14:0ACP) <=> acyl carrier protein + Tetradecanoyl-CoA (n-C14:0CoA)  (cytosol)
   Genes: g.241367.CDS.2281

13. myristoyl-1-acylglycerol-3-phosphate O-acyltransferase
   1-tetradecanoyl-sn-glycerol 3-phosphate + Tetradecanoyl-CoA (n-C14:0CoA) => CoA + 1,2-ditetradecanoyl-sn-glycerol 3-phosphate  (cytosol)
   Genes: g.241367.CDS.672 or g.241367.CDS.4313

14. CDP-diacylglycerol synthetase (n-C14:0), EC 2.7.7.41
   CTP + H+ + 1,2-ditetradecanoyl-sn-glycerol 3-phosphate => CDP-1,2-ditetradecanoylglycerol + Diphosphate  (cytosol)
   Genes: g.241367.CDS.833

15. Phosphatidylglycerol synthase (n-C14:0)
   CDP-1,2-ditetradecanoylglycerol + Glycerol 3-phosphate => CMP + H+ + Phosphatidylglycerophosphate (ditetradecanoyl, n-C14:0)  (cytosol)
   Genes: g.241367.CDS.2039

16. phosphatidylglycerol phosphate phosphatase (n-C14:0)
   H2O + Phosphatidylglycerophosphate (ditetradecanoyl, n-C14:0) => Phosphatidylglycerol (ditetradecanoyl, n-C14:0) + phosphate  (cytosol)
   Genes: g.241367.CDS.2402 or g.241367.CDS.3812

17. myristoyl-cardiolipin synthase
   2 Phosphatidylglycerol (ditetradecanoyl, n-C14:0) <=> cardiolipin (tetratetradecanoyl, n-C14:0) + Glycerol  (cytosol)
   Genes: g.241367.CDS.4476 or g.241367.CDS.3240 or g.241367.CDS.3924

18. palmitoyl-cardiolipin synthase
   2 Phosphatidylglycerol (dihexadecanoyl, n-C16:0) <=> cardiolipin (tetrahexadecanoyl, n-C16:0) + Glycerol  (cytosol)
   Genes: g.241367.CDS.3924 or g.241367.CDS.4476 or g.241367.CDS.3240

19. stearoyl-cardiolipin synthase
   2 Phosphatidylglycerol (dioctadecanoyl, n-C18:0) <=> cardiolipin (tetraoctadecanoyl, n-C18:0) + Glycerol  (cytosol)
   Genes: g.241367.CDS.4476 or g.241367.CDS.3240 or g.241367.CDS.3924

20. anteisopentadecanoyl-cardiolipin synthase
   2 Phosphatidylglycerol (12-methyl-tetradecanoyl, anteiso-C15) <=> cardiolipin (12-methyl-tetradecanoyl, anteiso-C15) + Glycerol  (cytosol)
   Genes: g.241367.CDS.4476 or g.241367.CDS.3240 or g.241367.CDS.3924

21. anteisoheptadecanoyl-cardiolipin synthase
   2 Phosphatidylglycerol (14-methyl-hexadecanoyl, anteiso-C17) <=> cardiolipin (14-methyl-hexadecanoyl, anteiso-C17) + Glycerol  (cytosol)
   Genes: g.241367.CDS.3924 or g.241367.CDS.4476 or g.241367.CDS.3240

22. isotetradecanoyl-cardiolipin synthase
   2 Phosphatidylglycerol (12-methyltridecanoyl, iso-C14) <=> cardiolipin (12-methyl-tridecanoyl, iso-C14) + Glycerol  (cytosol)
   Genes: g.241367.CDS.3924 or g.241367.CDS.4476 or g.241367.CDS.3240

23. isopentadecanoyl-cardiolipin synthase
   2 Phosphatidylglycerol (13-methyltetradecanoyl, iso-C15) <=> cardiolipin (13-methyl-tetradecanoyl, iso-C15) + Glycerol  (cytosol)
   Genes: g.241367.CDS.3240 or g.241367.CDS.4476 or g.241367.CDS.3924

24. isohexadecanoyl-cardiolipin synthase
   2 Phosphatidylglycerol (14-methylpentadecanoyl, iso-C16) <=> cardiolipin (14-methyl-pentadecanoyl, iso-C16) + Glycerol  (cytosol)
   Genes: g.241367.CDS.4476 or g.241367.CDS.3240 or g.241367.CDS.3924

25. isoheptadecanoyl-cardiolipin synthase
   2 Phosphatidylglycerol (15-methyl-hexadecanoyl, iso-C17) <=> cardiolipin (15-methyl-hexadecanoyl, iso-C17) + Glycerol  (cytosol)
   Genes: g.241367.CDS.3924 or g.241367.CDS.3240 or g.241367.CDS.4476

26. Glycerol dehydrogenase, EC 1.1.1.6
   Glycerol + NAD+ => glycerone + H+ + NADH  (cytosol)
   Genes: g.241367.CDS.363 or g.241367.CDS.363

27. dihydroxyacetone kinase, EC 2.7.1.29
   ATP + glycerone => ADP + Dihydroxyacetone phosphate + H+  (cytosol)
   Genes: g.241367.CDS.1985 or g.241367.CDS.3846

28. Alkaline Phosphatase, EC 3.1.3, 3.1.3.1, 3.1.3.2
   Dihydroxyacetone phosphate + H2O => glycerone + phosphate  (cytosol)
   Genes: g.241367.CDS.3883 or g.241367.CDS.4449

29. Glycerol-3-Phosphate Dehydrogenase (NAD), EC 1.1.1.8, 1.1.1.94
   Glycerol 3-phosphate + NAD+ <=> Dihydroxyacetone phosphate + H+ + NADH  (cytosol)
   Genes: g.241367.CDS.2738 or g.241367.CDS.2738

30. glycerol-3-phosphate dehydrogenase (NADP), EC 1.1.1.94
   Glycerol 3-phosphate + NADP+ <=> Dihydroxyacetone phosphate + H+ + NADPH  (cytosol)
   Genes: g.241367.CDS.2738 or g.241367.CDS.2738

31. Glycerol Kinase, EC 2.7.1.30
   ATP + Glycerol => ADP + Glycerol 3-phosphate + H+  (cytosol)
   Genes: g.241367.CDS.3943

32. glycerol-3-phosphate acyltransferase (C12:0), EC 2.3.1.15
   Dodecanoyl-ACP (n-C12:0ACP) + Glycerol 3-phosphate => 1-acyl-sn-glycerol 3-phosphate(2-) + acyl carrier protein  (cytosol)
   Genes: g.241367.CDS.4255 or (g.241367.CDS.2964 and g.241367.CDS.1106)

33. 1-tetradecanoyl-sn-glycerol 3-phosphate O-acyltransferase (n-C12:0), EC 2.3.1.51
   1-acyl-sn-glycerol 3-phosphate(2-) + Dodecanoyl-ACP (n-C12:0ACP) => acyl carrier protein + 1,2-didodecanoyl-sn-glycerol 3-phosphate  (cytosol)
   Genes: g.241367.CDS.672 or g.241367.CDS.4313

34. CDP-diacylglycerol synthetase (n-C12:0), EC 2.7.7.41
   CTP + H+ + 1,2-didodecanoyl-sn-glycerol 3-phosphate => CDP-1,2-didodecanoylglycerol + Diphosphate  (cytosol)
   Genes: g.241367.CDS.833

35. Phosphatidylglycerol synthase (n-C12:0), EC 2.7.8.5
   CDP-1,2-didodecanoylglycerol + Glycerol 3-phosphate => CMP + H+ + Phosphatidylglycerophosphate (didodecanoyl, n-C12:0)  (cytosol)
   Genes: g.241367.CDS.2039

36. phosphatidylglycerol phosphate phosphatase (n-C14:0), EC 3.1.3.27
   H2O + Phosphatidylglycerophosphate (didodecanoyl, n-C12:0) => Phosphatidylglycerol (didodecanoyl, n-C12:0) + phosphate  (cytosol)
   Genes: g.241367.CDS.2402 or g.241367.CDS.3812

37. Phospholipase A1 (phosphatidylglycerol, n-C12:0)
   H2O + Phosphatidylglycerol (didodecanoyl, n-C12:0) => 2-Acyl-sn-glycero-3-phosphoglycerol (n-C12:0) + laurate + H+  (cytosol)
   Genes: g.241367.CDS.2700

38. Lysophospholipase L2 (2-acylglycerophosphoglycerol, n-C12:0)
   2-Acyl-sn-glycero-3-phosphoglycerol (n-C12:0) + H2O => laurate + Glycerophosphoglycerol + H+  (cytosol)
   Genes: g.241367.CDS.4286 or g.241367.CDS.2294

39. Glycerophosphodiester phosphodiesterase (Glycerophosphoglycerol), EC 3.1.4.46
   Glycerophosphoglycerol + H2O => Glycerol 3-phosphate + Glycerol + H+  (cytosol)
   Genes: g.241367.CDS.808

40. glycerol-3-phosphate acyltransferase (C14:0), EC 2.3.1.15
   Glycerol 3-phosphate + Myristoyl-ACP (n-C14:0ACP) => 1-tetradecanoyl-sn-glycerol 3-phosphate + acyl carrier protein  (cytosol)
   Genes: g.241367.CDS.4255 or (g.241367.CDS.1106 and g.241367.CDS.2964)

41. 1-tetradecanoyl-sn-glycerol 3-phosphate O-acyltransferase (n-C14:0), EC 2.3.1.51
   1-tetradecanoyl-sn-glycerol 3-phosphate + Myristoyl-ACP (n-C14:0ACP) => acyl carrier protein + 1,2-ditetradecanoyl-sn-glycerol 3-phosphate  (cytosol)
   Genes: g.241367.CDS.672 or g.241367.CDS.4313

42. Phospholipase A1 (phosphatidate, n-C14:0)
   H2O + 1,2-ditetradecanoyl-sn-glycerol 3-phosphate => 2-tetradecanoyl-sn-glycerol 3-phosphate + tetradecanoate (n-C14:0)  (cytosol)
   Genes: g.241367.CDS.2700

43. Lysophospholipase L2 (2-acylglycerophosphotidate, n-C14:0), EC 3.1.1.5
   2-tetradecanoyl-sn-glycerol 3-phosphate + H2O => Glycerol 3-phosphate + 2 H+ + tetradecanoate (n-C14:0)  (cytosol)
   Genes: g.241367.CDS.4286 or g.241367.CDS.2294

44. glycerol-3-phosphate acyltransferase (C14:1), EC 2.3.1.15
   Glycerol 3-phosphate + cis-tetradec-7-enoyl-[acyl-carrier protein] (n-C14:1) => 1-tetradec-7-enoyl-sn-glycerol 3-phosphate + acyl carrier protein  (cytosol)
   Genes: g.241367.CDS.4255 or (g.241367.CDS.2964 and g.241367.CDS.1106)

45. 1-tetradec-7-enoyl-sn-glycerol 3-phosphate O-acyltransferase (n-C14:1), EC 2.3.1.51
   1-tetradec-7-enoyl-sn-glycerol 3-phosphate + cis-tetradec-7-enoyl-[acyl-carrier protein] (n-C14:1) => acyl carrier protein + 1,2-ditetradec-7-enoyl-sn-glycerol 3-phosphate  (cytosol)
   Genes: g.241367.CDS.672 or g.241367.CDS.4313

46. CDP-diacylglycerol synthetase (n-C14:1), EC 2.7.7.41
   CTP + H+ + 1,2-ditetradec-7-enoyl-sn-glycerol 3-phosphate => CDP-1,2-ditetradec-7-enoylglycerol + Diphosphate  (cytosol)
   Genes: g.241367.CDS.833

47. Phosphatidylglycerol synthase (n-C14:1)
   CDP-1,2-ditetradec-7-enoylglycerol + Glycerol 3-phosphate => CMP + H+ + Phosphatidylglycerophosphate (ditetradec-7-enoyl, n-C14:1)  (cytosol)
   Genes: g.241367.CDS.2039

48. phosphatidylglycerol phosphate phosphatase (n-C14:1)
   H2O + Phosphatidylglycerophosphate (ditetradec-7-enoyl, n-C14:1) => Phosphatidylglycerol (ditetradec-7-enoyl, n-C14:1) + phosphate  (cytosol)
   Genes: g.241367.CDS.2402 or g.241367.CDS.3812

49. Phospholipase A1 (phosphatidylglycerol, n-C14:1)
   H2O + Phosphatidylglycerol (ditetradec-7-enoyl, n-C14:1) => 2-Acyl-sn-glycero-3-phosphoglycerol (n-C14:1) + H+ + tetradecenoate (n-C14:1)  (cytosol)
   Genes: g.241367.CDS.2700

50. Lysophospholipase L2 (2-acylglycerophosphoglycerol, n-C14:1)
   2-Acyl-sn-glycero-3-phosphoglycerol (n-C14:1) + H2O => Glycerophosphoglycerol + H+ + tetradecenoate (n-C14:1)  (cytosol)
   Genes: g.241367.CDS.4286 or g.241367.CDS.2294

51. Phospholipase A2 (phosphatidylglycerol, n-C14:1)
   H2O + Phosphatidylglycerol (ditetradec-7-enoyl, n-C14:1) => 1-Acyl-sn-glycero-3-phosphoglycerol (n-C14:1) + H+ + tetradecenoate (n-C14:1)  (cytosol)
   Genes: g.241367.CDS.2700

52. Lysophospholipase L1 (2-acylglycerophosphoglycerol, n-C14:1)
   1-Acyl-sn-glycero-3-phosphoglycerol (n-C14:1) + H2O => Glycerophosphoglycerol + H+ + tetradecenoate (n-C14:1)  (cytosol)
   Genes: g.241367.CDS.4286 or g.241367.CDS.2294

53. Phosphatidylserine syntase (n-C14:1)
   CDP-1,2-ditetradec-7-enoylglycerol + L-serine => CMP + H+ + phosphatidylserine (ditetradec-7-enoyl, n-C14:1)  (cytosol)
   Genes: g.241367.CDS.1576

54. Phosphatidylserine decarboxylase (n-C14:1)
   H+ + phosphatidylserine (ditetradec-7-enoyl, n-C14:1) => CO2 + phosphatidylethanolamine (ditetradec-7-enoyl, n-C14:1)  (cytosol)
   Genes: g.241367.CDS.2098

55. Phospholipase A1 (phosphatidylethanolamine, n-C14:1)
   H2O + phosphatidylethanolamine (ditetradec-7-enoyl, n-C14:1) => 2-Acyl-sn-glycero-3-phosphoethanolamine (n-C14:1) + H+ + tetradecenoate (n-C14:1)  (cytosol)
   Genes: g.241367.CDS.2700

56. Lysophospholipase L2 (2-acylglycerophosphoethanolamine, n-C14:1)
   2-Acyl-sn-glycero-3-phosphoethanolamine (n-C14:1) + H2O => sn-Glycero-3-phosphoethanolamine + H+ + tetradecenoate (n-C14:1)  (cytosol)
   Genes: g.241367.CDS.4286 or g.241367.CDS.2294

57. Glycerophosphodiester phosphodiesterase (Glycerophosphoethanolamine), EC 3.1.4.2, 3.1.4.46
   sn-Glycero-3-phosphoethanolamine + H2O => Ethanolamine + Glycerol 3-phosphate + H+  (cytosol)
   Genes: g.241367.CDS.808

58. glycerol-3-phosphate acyltransferase (C16:0), EC 2.3.1.15
   Glycerol 3-phosphate + Palmitoyl-ACP (n-C16:0ACP) => 1-hexadecanoyl-sn-glycerol 3-phosphate + acyl carrier protein  (cytosol)
   Genes: g.241367.CDS.4255 or (g.241367.CDS.2964 and g.241367.CDS.1106)

59. palmitoyl-1-acylglycerol-3-phosphate O-acyltransferase
   1-hexadecanoyl-sn-glycerol 3-phosphate + Palmitoyl-CoA (n-C16:0CoA) => CoA + 1,2-dihexadecanoyl-sn-glycerol 3-phosphate  (cytosol)
   Genes: g.241367.CDS.672 or g.241367.CDS.4313

60. CDP-diacylglycerol synthetase (n-C16:0), EC 2.7.7.41
   CTP + H+ + 1,2-dihexadecanoyl-sn-glycerol 3-phosphate => CDP-1,2-dihexadecanoylglycerol + Diphosphate  (cytosol)
   Genes: g.241367.CDS.833

61. Phosphatidylglycerol synthase (n-C16:0), EC 2.7.8.5
   CDP-1,2-dihexadecanoylglycerol + Glycerol 3-phosphate => CMP + H+ + Phosphatidylglycerophosphate (dihexadecanoyl, n-C16:0)  (cytosol)
   Genes: g.241367.CDS.2039

62. phosphatidylglycerol phosphate phosphatase (n-C16:0), EC 3.1.3.27
   H2O + Phosphatidylglycerophosphate (dihexadecanoyl, n-C16:0) => Phosphatidylglycerol (dihexadecanoyl, n-C16:0) + phosphate  (cytosol)
   Genes: g.241367.CDS.2402 or g.241367.CDS.3812

63. Phospholipase A1 (phosphatidylglycerol, n-C16:0)
   H2O + Phosphatidylglycerol (dihexadecanoyl, n-C16:0) => 2-Acyl-sn-glycero-3-phosphoglycerol (n-C16:0) + H+ + Hexadecanoate (n-C16:0)  (cytosol)
   Genes: g.241367.CDS.2700

64. Lysophospholipase L2 (2-acylglycerophosphoglycerol, n-C16:0)
   2-Acyl-sn-glycero-3-phosphoglycerol (n-C16:0) + H2O => Glycerophosphoglycerol + H+ + Hexadecanoate (n-C16:0)  (cytosol)
   Genes: g.241367.CDS.4286 or g.241367.CDS.2294

65. Phospholipase A2 (phosphatidylglycerol, n-C16:0)
   H2O + Phosphatidylglycerol (dihexadecanoyl, n-C16:0) => 1-Acyl-sn-glycero-3-phosphoglycerol (n-C16:0) + H+ + Hexadecanoate (n-C16:0)  (cytosol)
   Genes: g.241367.CDS.2700

66. Lysophospholipase L1 (2-acylglycerophosphoglycerol, n-C16:0)
   1-Acyl-sn-glycero-3-phosphoglycerol (n-C16:0) + H2O => Glycerophosphoglycerol + H+ + Hexadecanoate (n-C16:0)  (cytosol)
   Genes: g.241367.CDS.4286 or g.241367.CDS.2294

67. Phosphatidylserine syntase (n-C16:0), EC 2.7.8.8
   CDP-1,2-dihexadecanoylglycerol + L-serine => CMP + H+ + phosphatidylserine (dihexadecanoyl, n-C16:0)  (cytosol)
   Genes: g.241367.CDS.1576

68. Phosphatidylserine decarboxylase (n-C16:0), EC 4.1.1.65
   H+ + phosphatidylserine (dihexadecanoyl, n-C16:0) => CO2 + phosphatidylethanolamine (dihexadecanoyl, n-C16:0)  (cytosol)
   Genes: g.241367.CDS.2098

69. Phospholipase A1 (phosphatidylethanolamine, n-C16:0), EC 3.1.1.32
   H2O + phosphatidylethanolamine (dihexadecanoyl, n-C16:0) => 2-Acyl-sn-glycero-3-phosphoethanolamine (n-C16:0) + H+ + Hexadecanoate (n-C16:0)  (cytosol)
   Genes: g.241367.CDS.2700

70. Lysophospholipase L2 (2-acylglycerophosphoethanolamine, n-C16:0), EC 3.1.1.5
   2-Acyl-sn-glycero-3-phosphoethanolamine (n-C16:0) + H2O => sn-Glycero-3-phosphoethanolamine + H+ + Hexadecanoate (n-C16:0)  (cytosol)
   Genes: g.241367.CDS.4286 or g.241367.CDS.2294

71. Phospholipase A2 (phosphatidylethanolamine, n-C16:0)
   H2O + phosphatidylethanolamine (dihexadecanoyl, n-C16:0) => 1-Acyl-sn-glycero-3-phosphoethanolamine (n-C16:0) + H+ + Hexadecanoate (n-C16:0)  (cytosol)
   Genes: g.241367.CDS.2700

72. Lysophospholipase L1 (2-acylglycerophosphoethanolamine, n-C16:0)
   1-Acyl-sn-glycero-3-phosphoethanolamine (n-C16:0) + H2O => sn-Glycero-3-phosphoethanolamine + H+ + Hexadecanoate (n-C16:0)  (cytosol)
   Genes: g.241367.CDS.4286 or g.241367.CDS.2294

73. Phospholipase A1 (phosphatidate, n-C16:0)
   H2O + 1,2-dihexadecanoyl-sn-glycerol 3-phosphate => 2-hexadecanoyl-sn-glycerol 3-phosphate + Hexadecanoate (n-C16:0)  (cytosol)
   Genes: g.241367.CDS.2700

74. Lysophospholipase L2 (2-acylglycerophosphotidate, n-C16:0), EC 3.1.1.5
   2-hexadecanoyl-sn-glycerol 3-phosphate + H2O => Glycerol 3-phosphate + 2 H+ + Hexadecanoate (n-C16:0)  (cytosol)
   Genes: g.241367.CDS.4286 or g.241367.CDS.2294

75. glycerol-3-phosphate acyltransferase (C16:1), EC 2.3.1.15
   Glycerol 3-phosphate + cis-hexadec-9-enoyl-[acyl-carrier protein] (n-C16:1) => 1-hexadec-9-enoyl-sn-glycerol 3-phosphate + acyl carrier protein  (cytosol)
   Genes: g.241367.CDS.4255 or (g.241367.CDS.2964 and g.241367.CDS.1106)

76. 1-hexadec-7-enoyl-sn-glycerol 3-phosphate O-acyltransferase (n-C16:1), EC 2.3.1.51
   1-hexadec-9-enoyl-sn-glycerol 3-phosphate + cis-hexadec-9-enoyl-[acyl-carrier protein] (n-C16:1) => acyl carrier protein + 1,2-dihexadec-9-enoyl-sn-glycerol 3-phosphate  (cytosol)
   Genes: g.241367.CDS.672 or g.241367.CDS.4313

77. CDP-diacylglycerol synthetase (n-C16:1), EC 2.7.7.41
   CTP + H+ + 1,2-dihexadec-9-enoyl-sn-glycerol 3-phosphate => CDP-1,2-dihexadec-9-enoylglycerol + Diphosphate  (cytosol)
   Genes: g.241367.CDS.833

78. Phosphatidylglycerol synthase (n-C16:1), EC 2.7.8.5
   CDP-1,2-dihexadec-9-enoylglycerol + Glycerol 3-phosphate => CMP + H+ + Phosphatidylglycerophosphate (dihexadec-9-enoyl, n-C16:1)  (cytosol)
   Genes: g.241367.CDS.2039

79. phosphatidylglycerol phosphate phosphatase (n-C16:1), EC 3.1.3.27
   H2O + Phosphatidylglycerophosphate (dihexadec-9-enoyl, n-C16:1) => Phosphatidylglycerol (dihexadec-9-enoyl, n-C16:1) + phosphate  (cytosol)
   Genes: g.241367.CDS.2402 or g.241367.CDS.3812

80. Phospholipase A1 (phosphatidylglycerol, n-C16:1)
   H2O + Phosphatidylglycerol (dihexadec-9-enoyl, n-C16:1) => 2-Acyl-sn-glycero-3-phosphoglycerol (n-C16:1) + H+ + Hexadecenoate (n-C16:1)  (cytosol)
   Genes: g.241367.CDS.2700

81. Lysophospholipase L2 (2-acylglycerophosphoglycerol, n-C16:1)
   2-Acyl-sn-glycero-3-phosphoglycerol (n-C16:1) + H2O => Glycerophosphoglycerol + H+ + Hexadecenoate (n-C16:1)  (cytosol)
   Genes: g.241367.CDS.4286 or g.241367.CDS.2294

82. Phospholipase A2 (phosphatidylglycerol, n-C16:1)
   H2O + Phosphatidylglycerol (dihexadec-9-enoyl, n-C16:1) => 1-Acyl-sn-glycero-3-phosphoglycerol (n-C16:1) + H+ + Hexadecenoate (n-C16:1)  (cytosol)
   Genes: g.241367.CDS.2700

83. Lysophospholipase L1 (2-acylglycerophosphoglycerol, n-C16:1)
   1-Acyl-sn-glycero-3-phosphoglycerol (n-C16:1) + H2O => Glycerophosphoglycerol + H+ + Hexadecenoate (n-C16:1)  (cytosol)
   Genes: g.241367.CDS.4286 or g.241367.CDS.2294

84. Phosphatidylserine syntase (n-C16:1), EC 2.7.8.8
   CDP-1,2-dihexadec-9-enoylglycerol + L-serine => CMP + H+ + phosphatidylserine (dihexadec-9-enoyl, n-C16:1)  (cytosol)
   Genes: g.241367.CDS.1576

85. Phosphatidylserine decarboxylase (n-C16:1), EC 4.1.1.65
   H+ + phosphatidylserine (dihexadec-9-enoyl, n-C16:1) => CO2 + phosphatidylethanolamine (dihexadec-9enoyl, n-C16:1)  (cytosol)
   Genes: g.241367.CDS.2098

86. Phospholipase A1 (phosphatidylethanolamine, n-C16:1)
   H2O + phosphatidylethanolamine (dihexadec-9enoyl, n-C16:1) => 2-Acyl-sn-glycero-3-phosphoethanolamine (n-C16:1) + H+ + Hexadecenoate (n-C16:1)  (cytosol)
   Genes: g.241367.CDS.2700

87. Lysophospholipase L2 (2-acylglycerophosphoethanolamine, n-C16:1)
   2-Acyl-sn-glycero-3-phosphoethanolamine (n-C16:1) + H2O => sn-Glycero-3-phosphoethanolamine + H+ + Hexadecenoate (n-C16:1)  (cytosol)
   Genes: g.241367.CDS.4286 or g.241367.CDS.2294

88. Phospholipase A2 (phosphatidylethanolamine, n-C16:1)
   H2O + phosphatidylethanolamine (dihexadec-9enoyl, n-C16:1) => 1-Acyl-sn-glycero-3-phosphoethanolamine (n-C16:1) + H+ + Hexadecenoate (n-C16:1)  (cytosol)
   Genes: g.241367.CDS.2700

89. Lysophospholipase L1 (2-acylglycerophosphoethanolamine, n-C16:1)
   1-Acyl-sn-glycero-3-phosphoethanolamine (n-C16:1) + H2O => sn-Glycero-3-phosphoethanolamine + H+ + Hexadecenoate (n-C16:1)  (cytosol)
   Genes: g.241367.CDS.4286 or g.241367.CDS.2294

90. Phospholipase A1 (phosphatidate, n-C16:1)
   H2O + 1,2-dihexadec-9-enoyl-sn-glycerol 3-phosphate => 2-hexadec-9-enoyl-sn-glycerol 3-phosphate + Hexadecenoate (n-C16:1)  (cytosol)
   Genes: g.241367.CDS.2700

91. Lysophospholipase L2 (2-acylglycerophosphotidate, n-C16:1)
   2-hexadec-9-enoyl-sn-glycerol 3-phosphate + H2O => Glycerol 3-phosphate + 2 H+ + Hexadecenoate (n-C16:1)  (cytosol)
   Genes: g.241367.CDS.4286 or g.241367.CDS.2294

92. glycerol-3-phosphate acyltransferase (C18:0), EC 2.3.1.15
   Glycerol 3-phosphate + Octadecanoyl-ACP (n-C18:0ACP) => 1-octadecanoyl-sn-glycerol 3-phosphate + acyl carrier protein  (cytosol)
   Genes: g.241367.CDS.4255 or (g.241367.CDS.1106 and g.241367.CDS.2964)

93. stearoyl-1-acylglycerol-3-phosphate O-acyltransferase
   1-octadecanoyl-sn-glycerol 3-phosphate + Stearoyl-CoA (n-C18:0CoA) => CoA + 1,2-dioctadecanoyl-sn-glycerol 3-phosphate  (cytosol)
   Genes: g.241367.CDS.4313 or g.241367.CDS.672

94. CDP-diacylglycerol synthetase (n-C18:0), EC 2.7.7.41
   CTP + H+ + 1,2-dioctadecanoyl-sn-glycerol 3-phosphate => CDP-1,2-dioctadecanoylglycerol + Diphosphate  (cytosol)
   Genes: g.241367.CDS.833

95. Phosphatidylglycerol synthase (n-C18:0), EC 2.7.8.5
   CDP-1,2-dioctadecanoylglycerol + Glycerol 3-phosphate => CMP + H+ + Phosphatidylglycerophosphate (dioctadecanoyl, n-C18:0)  (cytosol)
   Genes: g.241367.CDS.2039

96. phosphatidylglycerol phosphate phosphatase (n-C18:0), EC 3.1.3.27
   H2O + Phosphatidylglycerophosphate (dioctadecanoyl, n-C18:0) => Phosphatidylglycerol (dioctadecanoyl, n-C18:0) + phosphate  (cytosol)
   Genes: g.241367.CDS.2402 or g.241367.CDS.3812

97. Phospholipase A1 (phosphatidylglycerol, n-C18:0)
   H2O + Phosphatidylglycerol (dioctadecanoyl, n-C18:0) => 2-Acyl-sn-glycero-3-phosphoglycerol (n-C18:0) + H+ + octadecanoate (n-C18:0)  (cytosol)
   Genes: g.241367.CDS.2700

98. Lysophospholipase L2 (2-acylglycerophosphoglycerol, n-C18:0)
   2-Acyl-sn-glycero-3-phosphoglycerol (n-C18:0) + H2O => Glycerophosphoglycerol + H+ + octadecanoate (n-C18:0)  (cytosol)
   Genes: g.241367.CDS.4286 or g.241367.CDS.2294

99. Phospholipase A1 (phosphatidylethanolamine, n-C18:0), reversed
   2-Acyl-sn-glycero-3-phosphoethanolamine (n-C18:0) + H+ + octadecanoate (n-C18:0) => H2O + phosphatidylethanolamine (dioctadecanoyl, n-C18:0)  (cytosol)
   Genes: g.241367.CDS.2700

100. Phospholipase A2 (phosphatidylethanolamine, n-C18:0)
   H2O + phosphatidylethanolamine (dioctadecanoyl, n-C18:0) => 1-Acyl-sn-glycero-3-phosphoethanolamine (n-C18:0) + H+ + octadecanoate (n-C18:0)  (cytosol)
   Genes: g.241367.CDS.2700

101. Lysophospholipase L1 (2-acylglycerophosphoethanolamine, n-C18:0)
   1-Acyl-sn-glycero-3-phosphoethanolamine (n-C18:0) + H2O => sn-Glycero-3-phosphoethanolamine + H+ + octadecanoate (n-C18:0)  (cytosol)
   Genes: g.241367.CDS.4286 or g.241367.CDS.2294

102. Phospholipase A2 (phosphatidylglycerol, n-C18:0)
   H2O + Phosphatidylglycerol (dioctadecanoyl, n-C18:0) => 1-Acyl-sn-glycero-3-phosphoglycerol (n-C18:0) + H+ + octadecanoate (n-C18:0)  (cytosol)
   Genes: g.241367.CDS.2700

103. Lysophospholipase L1 (2-acylglycerophosphoglycerol, n-C18:0)
   1-Acyl-sn-glycero-3-phosphoglycerol (n-C18:0) + H2O => Glycerophosphoglycerol + H+ + octadecanoate (n-C18:0)  (cytosol)
   Genes: g.241367.CDS.4286 or g.241367.CDS.2294

104. Phosphatidylserine syntase (n-C18:0), EC 2.7.8.8
   CDP-1,2-dioctadecanoylglycerol + L-serine => CMP + H+ + phosphatidylserine (dioctadecanoyl, n-C18:0)  (cytosol)
   Genes: g.241367.CDS.1576

105. Phosphatidylserine decarboxylase (n-C18:0), EC 4.1.1.65
   H+ + phosphatidylserine (dioctadecanoyl, n-C18:0) => CO2 + phosphatidylethanolamine (dioctadecanoyl, n-C18:0)  (cytosol)
   Genes: g.241367.CDS.2098

106. Phospholipase A1 (phosphatidate, n-C18:0)
   H2O + 1,2-dioctadecanoyl-sn-glycerol 3-phosphate => 2-octadecanoyl-sn-glycerol 3-phosphate + octadecanoate (n-C18:0)  (cytosol)
   Genes: g.241367.CDS.2700

107. Lysophospholipase L2 (2-acylglycerophosphotidate, n-C18:0), EC 3.1.1.5
   2-octadecanoyl-sn-glycerol 3-phosphate + H2O => Glycerol 3-phosphate + 2 H+ + octadecanoate (n-C18:0)  (cytosol)
   Genes: g.241367.CDS.4286 or g.241367.CDS.2294

108. glycerol-3-phosphate acyltransferase (C18:1), EC 2.3.1.15
   Glycerol 3-phosphate + cis-octadec-11-enoyl-[acyl-carrier protein] (n-C18:1) => 1-octadec-11-enoyl-sn-glycerol 3-phosphate + acyl carrier protein  (cytosol)
   Genes: g.241367.CDS.4255 or (g.241367.CDS.1106 and g.241367.CDS.2964)

109. 1-octadec-7-enoyl-sn-glycerol 3-phosphate O-acyltransferase (n-C18:1), EC 2.3.1.51
   1-octadec-11-enoyl-sn-glycerol 3-phosphate + cis-octadec-11-enoyl-[acyl-carrier protein] (n-C18:1) => acyl carrier protein + 1,2-dioctadec-11-enoyl-sn-glycerol 3-phosphate  (cytosol)
   Genes: g.241367.CDS.4313 or g.241367.CDS.672

110. CDP-diacylglycerol synthetase (n-C18:1), EC 2.7.7.41
   CTP + H+ + 1,2-dioctadec-11-enoyl-sn-glycerol 3-phosphate => CDP-1,2-dioctadec-11-enoylglycerol + Diphosphate  (cytosol)
   Genes: g.241367.CDS.833

111. Phosphatidylglycerol synthase (n-C18:1), EC 2.7.8.5
   CDP-1,2-dioctadec-11-enoylglycerol + Glycerol 3-phosphate => CMP + H+ + Phosphatidylglycerophosphate (dioctadec-11-enoyl, n-C18:1)  (cytosol)
   Genes: g.241367.CDS.2039

112. phosphatidylglycerol phosphate phosphatase (n-C18:1), EC 3.1.3.27
   H2O + Phosphatidylglycerophosphate (dioctadec-11-enoyl, n-C18:1) => Phosphatidylglycerol (dioctadec-11-enoyl, n-C18:1) + phosphate  (cytosol)
   Genes: g.241367.CDS.2402 or g.241367.CDS.3812

113. Phospholipase A1 (phosphatidylglycerol, n-C18:1)
   H2O + Phosphatidylglycerol (dioctadec-11-enoyl, n-C18:1) => 2-Acyl-sn-glycero-3-phosphoglycerol (n-C18:1) + H+ + octadecenoate (n-C18:1)  (cytosol)
   Genes: g.241367.CDS.2700

114. Lysophospholipase L2 (2-acylglycerophosphoglycerol, n-C18:1)
   2-Acyl-sn-glycero-3-phosphoglycerol (n-C18:1) + H2O => Glycerophosphoglycerol + H+ + octadecenoate (n-C18:1)  (cytosol)
   Genes: g.241367.CDS.4286 or g.241367.CDS.2294

115. Phospholipase A2 (phosphatidylglycerol, n-C18:1)
   H2O + Phosphatidylglycerol (dioctadec-11-enoyl, n-C18:1) => 1-Acyl-sn-glycero-3-phosphoglycerol (n-C18:1) + H+ + octadecenoate (n-C18:1)  (cytosol)
   Genes: g.241367.CDS.2700

116. Lysophospholipase L1 (2-acylglycerophosphoglycerol, n-C18:1)
   1-Acyl-sn-glycero-3-phosphoglycerol (n-C18:1) + H2O => Glycerophosphoglycerol + H+ + octadecenoate (n-C18:1)  (cytosol)
   Genes: g.241367.CDS.4286 or g.241367.CDS.2294

117. Phosphatidylserine syntase (n-C18:1), EC 2.7.8.8
   CDP-1,2-dioctadec-11-enoylglycerol + L-serine => CMP + H+ + phosphatidylserine (dioctadec-11-enoyl, n-C18:1)  (cytosol)
   Genes: g.241367.CDS.1576

118. Phosphatidylserine decarboxylase (n-C18:1), EC 4.1.1.65
   H+ + phosphatidylserine (dioctadec-11-enoyl, n-C18:1) => CO2 + phosphatidylethanolamine (dioctadec-11-enoyl, n-C18:1)  (cytosol)
   Genes: g.241367.CDS.2098